A KEGG organism pathway
Organism: Dehalococcoides mccartyi CBDB1 (Prokaryotes > Bacteria > Chloroflexota > Dehalococcoides)
The steps and any description are KEGG's general ones. This genome's genes are matched to them by orthology.

## Reaction sequence 1 (genes listed for only part of it)
1) 5-Phospho-alpha-D-ribose 1-diphosphate <=> 1-(5-Phospho-D-ribosyl)-ATP. 1-(5-Phospho-D-ribosyl)-ATP + Diphosphate <=> ATP + 5-Phospho-alpha-D-ribose 1-diphosphate (R01071, EC 2.4.2.17). Catalysed by ATP phosphoribosyltransferase: cbdbA828.
2) 1-(5-Phospho-D-ribosyl)-ATP => Phosphoribosyl-AMP. Reaction R04035. No gene is listed for this step.
3) Phosphoribosyl-AMP => 5-(5-Phospho-D-ribosylaminoformimino)-1-(5-phosphoribosyl)-imidazole-4-carboxamide. Phosphoribosyl-AMP + H2O <=> 5-(5-Phospho-D-ribosylaminoformimino)-1-(5-phosphoribosyl)-imidazole-4-carboxamide (R04037, EC 3.5.4.19). Catalysed by phosphoribosyl-AMP cyclohydrolase: hisI (cbdbA1276).
4) 5-(5-Phospho-D-ribosylaminoformimino)-1-(5-phosphoribosyl)-imidazole-4-carboxamide <=> N-(5'-Phospho-D-1'-ribulosylformimino)-5-amino-1-(5''-phospho-D-ribosyl)-4-imidazolecarboxamide (R04640, EC 5.3.1.16). Catalysed by phosphoribosylformimino-5-aminoimidazole carboxamide ribotide isomerase: hisA (cbdbA1278).
5) N-(5'-Phospho-D-1'-ribulosylformimino)-5-amino-1-(5''-phospho-D-ribosyl)-4-imidazolecarboxamide => D-erythro-1-(Imidazol-4-yl)glycerol 3-phosphate. N-(5'-Phospho-D-1'-ribulosylformimino)-5-amino-1-(5''-phospho-D-ribosyl)-4-imidazolecarboxamide + L-Glutamine <=> D-erythro-1-(Imidazol-4-yl)glycerol 3-phosphate + 1-(5'-Phosphoribosyl)-5-amino-4-imidazolecarboxamide + L-Glutamate (R04558, EC 4.3.2.10). Catalysed by imidazole glycerol-phosphate synthase subunit HisF: hisF (cbdbA1057), hisF (cbdbA916); imidazole glycerol-phosphate synthase subunit HisH: hisH (cbdbA1060).
6) D-erythro-1-(Imidazol-4-yl)glycerol 3-phosphate => 3-(Imidazol-4-yl)-2-oxopropyl phosphate. D-erythro-1-(Imidazol-4-yl)glycerol 3-phosphate <=> 3-(Imidazol-4-yl)-2-oxopropyl phosphate + H2O (R03457, EC 4.2.1.19). Catalysed by imidazoleglycerol-phosphate dehydratase: hisB (cbdbA824).
7) 3-(Imidazol-4-yl)-2-oxopropyl phosphate <=> L-Histidinol phosphate. L-Histidinol phosphate + 2-Oxoglutarate <=> 3-(Imidazol-4-yl)-2-oxopropyl phosphate + L-Glutamate (R03243, EC 2.6.1.9). Catalysed by histidinol-phosphate aminotransferase: cobD (cbdbA639), hisC (cbdbA825).
8) L-Histidinol phosphate => L-Histidinol. Reaction R03013. No gene is listed for this step.
9) L-Histidinol => L-Histidinal. L-Histidinol + NAD+ <=> L-Histidinal + NADH + H+ (R03012, EC 1.1.1.23). Catalysed by histidinol dehydrogenase: hisD (cbdbA826).
10) L-Histidinal => L-Histidine. L-Histidinal + H2O + NAD+ <=> L-Histidine + NADH + H+ (R01163, EC 1.1.1.23). Catalysed by histidinol dehydrogenase: hisD.

This pathway is Histidine metabolism - Dehalococcoides mccartyi CBDB1.
KEGG pathway deh00340
Class: Metabolism > Amino acid metabolism
